TRUNC_100 (petemeng/metagenomics-best-practices): stearate biosynthesis II (bacteria and plants)
Organism: an organism or community that the file does not name
114 reactions and 12 genes.

- ATP + CoA + Butyrate -> H+ + AMP + PPi + Butyryl-CoA in the cytosol. Butanoate:CoA ligase (AMP-forming) (EC 6.2.1.2, 6.2.1.3), encoded by TRUNC_100__k141_30242_2 or TRUNC_100__k141_31794_20.
- ATP + CoA + Palmitate -> H+ + AMP + PPi + Palmitoyl-CoA in the cytosol. Palmitate:CoA ligase (AMP-forming) (EC 6.2.1.2, 6.2.1.3), encoded by TRUNC_100__k141_30242_2 or TRUNC_100__k141_31794_20.
- ATP + CoA + fa1 -> AMP + PPi + fa1coa in the cytosol. FACOAL140(ISO) (EC 6.2.1.2, 6.2.1.3), encoded by TRUNC_100__k141_30242_2 or TRUNC_100__k141_31794_20.
- ATP + CoA + fa4 -> AMP + PPi + fa4coa in the cytosol. FACOAL150(anteiso) (EC 6.2.1.2, 6.2.1.3), encoded by TRUNC_100__k141_30242_2 or TRUNC_100__k141_31794_20.
- ATP + CoA + fa3 -> AMP + PPi + fa3coa in the cytosol. FACOAL150(ISO) (EC 6.2.1.2, 6.2.1.3), encoded by TRUNC_100__k141_30242_2 or TRUNC_100__k141_31794_20.
- ATP + CoA + fa6 -> AMP + PPi + fa6coa in the cytosol. FACOAL160(ISO) (EC 6.2.1.2, 6.2.1.3), encoded by TRUNC_100__k141_30242_2 or TRUNC_100__k141_31794_20.
- ATP + CoA + fa12 -> AMP + PPi + fa12coa in the cytosol. FACOAL170(anteiso) (EC 6.2.1.2, 6.2.1.3), encoded by TRUNC_100__k141_30242_2 or TRUNC_100__k141_31794_20.
- ATP + CoA + fa11 -> AMP + PPi + fa11coa in the cytosol. FACOAL170(ISO) (EC 6.2.1.2, 6.2.1.3), encoded by TRUNC_100__k141_30242_2 or TRUNC_100__k141_31794_20.
- H+ + NADH + (2E)-Dodecenoyl-[acp] -> NAD + Dodecanoyl-ACP in the cytosol. Dodecanoyl-[acyl-carrier protein]:malonyl-CoA C-acyltransferase(decarboxylating, oxoacyl- and enoyl-reducing) (EC 2.3.1.85, 2.3.1.86), encoded by TRUNC_100__k141_30242_2 or TRUNC_100__k141_31794_20 or TRUNC_100__k141_42102_23 or TRUNC_100__k141_45374_28 or TRUNC_100__k141_56029_38.
- H+ + Dodecanoyl-ACP + Malonyl-acyl-carrierprotein- -> CO2 + 3-oxotetradecanoyl-acp + ACP in the cytosol. dodecanoyl-[acyl-carrier-protein]:malonyl-[acyl-carrier-protein] C-acyltransferase (decarboxylating) (EC 2.3.1.179, 2.3.1.41), encoded by TRUNC_100__k141_30242_2 or TRUNC_100__k141_31794_20 or TRUNC_100__k141_45374_15 or TRUNC_100__k141_45374_20 or TRUNC_100__k141_45374_28 or TRUNC_100__k141_50134_136 or TRUNC_100__k141_56029_38.
- NADP + HMA <-> H+ + NADPH + 3-oxotetradecanoyl-acp in the cytosol. (3R)-3-Hydroxytetradecanoyl-[acyl-carrier-protein]:NADP+ oxidoreductase (EC 2.3.1.85, 2.3.1.86), encoded by TRUNC_100__k141_30242_2 or TRUNC_100__k141_31794_20 or TRUNC_100__k141_45374_17 or TRUNC_100__k141_45374_28 or TRUNC_100__k141_56029_38.
- H2O + Dodecanoyl-ACP -> H+ + ACP + ddca in the cytosol. Dodecanoyl-[acyl-carrier-protein] hydrolase (EC 3.1.2.21), encoded by TRUNC_100__k141_29181_58 or TRUNC_100__k141_42448_40.
- ATP + CoA + ddca -> H+ + AMP + PPi + Lauroyl-CoA in the cytosol. acyl-coenzyme A ligase (EC 6.2.1.2, 6.2.1.3), encoded by TRUNC_100__k141_30242_2 or TRUNC_100__k141_31794_20.
- (R)-3-Hydroxybutanoyl-[acyl-carrier protein] -> H2O + But-2-enoyl-[acyl-carrier protein] in the cytosol. (3R)-3-Hydroxybutanoyl-[acyl-carrier-protein] hydro-lyase (EC 4.2.1.59), encoded by TRUNC_100__k141_38121_33.
- H+ + NADH + But-2-enoyl-[acyl-carrier protein] -> NAD + Butyryl-ACP in the cytosol. Butyryl-[acyl-carrier protein]:malonyl-CoA C-acyltransferase(decarboxylating, oxoacyl- and enoyl-reducing) (EC 2.3.1.85, 2.3.1.86), encoded by TRUNC_100__k141_30242_2 or TRUNC_100__k141_31794_20 or TRUNC_100__k141_42102_23 or TRUNC_100__k141_45374_28 or TRUNC_100__k141_56029_38.
- H+ + Butyryl-ACP + Malonyl-acyl-carrierprotein- -> CO2 + 3-Oxohexanoyl-[acp] + ACP in the cytosol. butyryl-[acyl-carrier protein]:malonyl-[acyl-carrier-protein] C-acyltransferase (decarboxylating) (EC 2.3.1.179, 2.3.1.41), encoded by TRUNC_100__k141_30242_2 or TRUNC_100__k141_31794_20 or TRUNC_100__k141_45374_15 or TRUNC_100__k141_45374_20 or TRUNC_100__k141_45374_28 or TRUNC_100__k141_50134_136 or TRUNC_100__k141_56029_38.
- NADP + D-3-Hydroxyhexanoyl-[acp] <-> H+ + NADPH + 3-Oxohexanoyl-[acp] in the cytosol. (3R)-3-Hydroxyhexanoyl-[acyl-carrier-protein]:NADP+ oxidoreductase (EC 2.3.1.85, 2.3.1.86), encoded by TRUNC_100__k141_30242_2 or TRUNC_100__k141_31794_20 or TRUNC_100__k141_45374_17 or TRUNC_100__k141_45374_28 or TRUNC_100__k141_56029_38.
- (R)-3-Hydroxyacyl-[acyl-carrier protein] <-> H2O + But-2-enoyl-[acyl-carrier protein] in the cytosol. 3-hydroxyacyl-[acyl-carrier-protein] dehydratase (n-C4:0) (EC 4.2.1.59), encoded by TRUNC_100__k141_38121_33.
- D-3-Hydroxyhexanoyl-[acp] <-> H2O + (2E)-Hexenoyl-[acp] in the cytosol. (3R)-3-Hydroxybutanoyl-[acyl-carrier-protein] hydro-lyase (EC 2.3.1.85, 2.3.1.86), encoded by TRUNC_100__k141_30242_2 or TRUNC_100__k141_31794_20 or TRUNC_100__k141_38121_33 or TRUNC_100__k141_45374_28 or TRUNC_100__k141_56029_38.
- H+ + NADH + (2E)-Hexenoyl-[acp] -> NAD + Hexanoyl-ACP in the cytosol. Hexanoyl-[acyl-carrier protein]:malonyl-CoA C-acyltransferase(decarboxylating, oxoacyl- and enoyl-reducing) (EC 2.3.1.85, 2.3.1.86), encoded by TRUNC_100__k141_30242_2 or TRUNC_100__k141_31794_20 or TRUNC_100__k141_42102_23 or TRUNC_100__k141_45374_28 or TRUNC_100__k141_56029_38.
- H+ + Hexanoyl-ACP + Malonyl-acyl-carrierprotein- -> CO2 + 3-oxooctanoyl-acp + ACP in the cytosol. hexanoyl-[acyl-carrier protein]:malonyl-[acyl-carrier-protein] C-acyltransferase (decarboxylating) (EC 2.3.1.179, 2.3.1.41), encoded by TRUNC_100__k141_30242_2 or TRUNC_100__k141_31794_20 or TRUNC_100__k141_45374_15 or TRUNC_100__k141_45374_20 or TRUNC_100__k141_45374_28 or TRUNC_100__k141_50134_136 or TRUNC_100__k141_56029_38.
- NADP + (R)-3-Hydroxyoctanoyl-[acyl-carrier protein] <-> H+ + NADPH + 3-oxooctanoyl-acp in the cytosol. (3R)-3-Hydroxyoctanoyl-[acyl-carrier-protein]:NADP+ oxidoreductase (EC 2.3.1.85, 2.3.1.86), encoded by TRUNC_100__k141_30242_2 or TRUNC_100__k141_31794_20 or TRUNC_100__k141_45374_17 or TRUNC_100__k141_45374_28 or TRUNC_100__k141_56029_38.
- R-3-hydroxypalmitoyl-acyl-carrierprotein- <-> H2O + (2E)-Hexadecenoyl-[acp] in the cytosol. (3R)-3-Hydroxypalmitoyl-[acyl-carrier-protein] hydro-lyase (EC 2.3.1.85, 2.3.1.86), encoded by TRUNC_100__k141_30242_2 or TRUNC_100__k141_31794_20 or TRUNC_100__k141_38121_33 or TRUNC_100__k141_45374_28 or TRUNC_100__k141_56029_38.
- H+ + NADH + (2E)-Hexadecenoyl-[acp] -> NAD + hexadecanoyl-acp in the cytosol. Hexadecanoyl-[acyl-carrier protein]:malonyl-CoA C-acyltransferase(decarboxylating, oxoacyl- and enoyl-reducing) (EC 2.3.1.85, 2.3.1.86), encoded by TRUNC_100__k141_30242_2 or TRUNC_100__k141_31794_20 or TRUNC_100__k141_42102_23 or TRUNC_100__k141_45374_28 or TRUNC_100__k141_56029_38.
- H+ + NADH + (2E)-Hexadecenoyl-[acp] -> NAD + Palmitoyl-ACP in the cytosol. trans hexadecenoyl-[acp] reductase (EC 1.3.1.9), encoded by TRUNC_100__k141_42102_23.
- H+ + Malonyl-acyl-carrierprotein- + Palmitoyl-ACP -> CO2 + ACP + 3-Oxooctadecanoyl-[acyl-carrier protein] in the cytosol. 3-oxoacyl-[acyl-carrier-protein] synthase (n-C18:0) (EC 2.3.1.179, 2.3.1.41), encoded by TRUNC_100__k141_45374_20 or TRUNC_100__k141_50134_136.
- H+ + NADPH + 3-Oxooctadecanoyl-[acyl-carrier protein] <-> NADP + R-3-Hydroxyoctadecanoyl-acyl-carrierprotein- in the cytosol. 3-oxoacyl-[acyl-carrier-protein] reductase (n-C18:0) (EC 1.1.1.100), encoded by TRUNC_100__k141_45374_17.
- R-3-Hydroxyoctadecanoyl-acyl-carrierprotein- -> H2O + trans-octadec-2-enoyl-[acyl-carrier protein] in the cytosol. 3-hydroxyacyl-[acyl-carrier-protein] dehydratase (n-C18:0) (EC 4.2.1.59), encoded by TRUNC_100__k141_38121_33.
- (R)-3-Hydroxyoctanoyl-[acyl-carrier protein] -> H2O + (2E)-Octenoyl-[acp] in the cytosol. (3R)-3-Hydroxybutanoyl-[acyl-carrier-protein] hydro-lyase (EC 2.3.1.85, 2.3.1.86), encoded by TRUNC_100__k141_30242_2 or TRUNC_100__k141_31794_20 or TRUNC_100__k141_38121_33 or TRUNC_100__k141_45374_28 or TRUNC_100__k141_56029_38.
- H+ + NADH + (2E)-Octenoyl-[acp] -> NAD + Octanoyl-ACP in the cytosol. Octanoyl-[acyl-carrier protein]:malonyl-CoA C-acyltransferase(decarboxylating, oxoacyl- and enoyl-reducing) (EC 2.3.1.85, 2.3.1.86), encoded by TRUNC_100__k141_30242_2 or TRUNC_100__k141_31794_20 or TRUNC_100__k141_42102_23 or TRUNC_100__k141_45374_28 or TRUNC_100__k141_56029_38.
- H+ + Octanoyl-ACP + Malonyl-acyl-carrierprotein- -> CO2 + 3-oxodecanoyl-acp + ACP in the cytosol. Octanoyl-[acyl-carrier protein]:malonyl-[acyl-carrier-protein] C-acyltransferase (decarboxylating) (EC 2.3.1.179, 2.3.1.41), encoded by TRUNC_100__k141_30242_2 or TRUNC_100__k141_31794_20 or TRUNC_100__k141_45374_15 or TRUNC_100__k141_45374_20 or TRUNC_100__k141_45374_28 or TRUNC_100__k141_50134_136 or TRUNC_100__k141_56029_38.
- H+ + NADPH + 3-oxodecanoyl-acp -> NADP + (R)-3-Hydroxydecanoyl-[acyl-carrier protein] in the cytosol. (3R)-3-Hydroxydecanoyl-[acyl-carrier-protein]:NADP+ oxidoreductase (EC 2.3.1.85, 2.3.1.86), encoded by TRUNC_100__k141_30242_2 or TRUNC_100__k141_31794_20 or TRUNC_100__k141_45374_17 or TRUNC_100__k141_45374_28 or TRUNC_100__k141_56029_38.
- (R)-3-Hydroxydecanoyl-[acyl-carrier protein] <-> H2O + (2E)-Decenoyl-[acp] in the cytosol. (3R)-3-Hydroxybutanoyl-[acyl-carrier-protein] hydro-lyase (EC 2.3.1.85, 2.3.1.86), encoded by TRUNC_100__k141_30242_2 or TRUNC_100__k141_31794_20 or TRUNC_100__k141_38121_33 or TRUNC_100__k141_45374_28 or TRUNC_100__k141_56029_38.
- H+ + NADH + (2E)-Decenoyl-[acp] -> NAD + Decanoyl-ACP in the cytosol. Decanoyl-[acyl-carrier protein]:malonyl-CoA C-acyltransferase(decarboxylating, oxoacyl- and enoyl-reducing) (EC 2.3.1.85, 2.3.1.86), encoded by TRUNC_100__k141_30242_2 or TRUNC_100__k141_31794_20 or TRUNC_100__k141_42102_23 or TRUNC_100__k141_45374_28 or TRUNC_100__k141_56029_38.
- H+ + Decanoyl-ACP + Malonyl-acyl-carrierprotein- -> CO2 + 3-oxododecanoyl-acp + ACP in the cytosol. Decanoyl-[acyl-carrier protein]:malonyl-[acyl-carrier-protein] C-acyltransferase (decarboxylating) (EC 2.3.1.179, 2.3.1.41), encoded by TRUNC_100__k141_30242_2 or TRUNC_100__k141_31794_20 or TRUNC_100__k141_45374_15 or TRUNC_100__k141_45374_20 or TRUNC_100__k141_45374_28 or TRUNC_100__k141_50134_136 or TRUNC_100__k141_56029_38.
- NADP + D-3-Hydroxydodecanoyl-[acp] <-> H+ + NADPH + 3-oxododecanoyl-acp in the cytosol. (3R)-3-Hydroxydodecanoyl-[acyl-carrier-protein]:NADP+ oxidoreductase (EC 2.3.1.85, 2.3.1.86), encoded by TRUNC_100__k141_30242_2 or TRUNC_100__k141_31794_20 or TRUNC_100__k141_45374_17 or TRUNC_100__k141_45374_28 or TRUNC_100__k141_56029_38.
- H2O + Decanoyl-ACP -> H+ + ACP + Decanoate in the cytosol. fatty-acyl-ACP hydrolase (EC 3.1.2.14), no gene assigned.
- ATP + CoA + Decanoate -> H+ + AMP + PPi + Decanoyl-CoA in the cytosol. fatty-acid--CoA ligase (decanoate), peroxisomal (EC 6.2.1.2, 6.2.1.3), encoded by TRUNC_100__k141_30242_2 or TRUNC_100__k141_31794_20.
- H2O + Octanoyl-ACP -> H+ + ACP + octanoate in the cytosol. fatty-acyl-ACP hydrolase (EC 3.1.2.14), no gene assigned.
- ATP + CoA + octanoate -> H+ + AMP + PPi + Octanoyl-CoA in the cytosol. octanoyl-CoA ligase (EC 6.2.1.2, 6.2.1.3), encoded by TRUNC_100__k141_30242_2 or TRUNC_100__k141_31794_20.
- HMA <-> H2O + (2E)-Tetradecenoyl-[acp] in the cytosol. (3R)-3-Hydroxypalmitoyl-[acyl-carrier-protein] hydro-lyase (EC 2.3.1.85, 2.3.1.86), encoded by TRUNC_100__k141_30242_2 or TRUNC_100__k141_31794_20 or TRUNC_100__k141_38121_33 or TRUNC_100__k141_45374_28 or TRUNC_100__k141_56029_38.
- H+ + NADH + (2E)-Tetradecenoyl-[acp] -> NAD + Myristoyl-ACP in the cytosol. Tetradecanoyl-[acyl-carrier protein]:malonyl-CoA C-acyltransferase(decarboxylating, oxoacyl- and enoyl-reducing) (EC 2.3.1.85, 2.3.1.86), encoded by TRUNC_100__k141_30242_2 or TRUNC_100__k141_31794_20 or TRUNC_100__k141_42102_23 or TRUNC_100__k141_45374_28 or TRUNC_100__k141_56029_38.
- H+ + Myristoyl-ACP + Malonyl-acyl-carrierprotein- -> CO2 + 3-oxohexadecanoyl-acp + ACP in the cytosol. Tetradecanoyl-[acyl-carrier protein]:malonyl-[acyl-carrier-protein] C-acyltransferase (decarboxylating) (EC 2.3.1.179, 2.3.1.41), encoded by TRUNC_100__k141_30242_2 or TRUNC_100__k141_31794_20 or TRUNC_100__k141_45374_15 or TRUNC_100__k141_45374_20 or TRUNC_100__k141_45374_28 or TRUNC_100__k141_50134_136 or TRUNC_100__k141_56029_38.
- NADP + R-3-hydroxypalmitoyl-acyl-carrierprotein- <-> H+ + NADPH + 3-oxohexadecanoyl-acp in the cytosol. (3R)-3-Hydroxypalmitoyl-[acyl-carrier-protein]:NADP+ oxidoreductase (EC 2.3.1.85, 2.3.1.86), encoded by TRUNC_100__k141_30242_2 or TRUNC_100__k141_31794_20 or TRUNC_100__k141_45374_17 or TRUNC_100__k141_45374_28 or TRUNC_100__k141_56029_38.
- H2O + Myristoyl-ACP -> H+ + ACP + Myristic acid in the cytosol. fatty-acyl-ACP hydrolase (EC 3.1.2.14), no gene assigned.
- ATP + CoA + Myristic acid -> H+ + AMP + PPi + Myristoyl-CoA in the cytosol. acyl-coenzyme A ligase (EC 6.2.1.2, 6.2.1.3), encoded by TRUNC_100__k141_30242_2 or TRUNC_100__k141_31794_20.
- NADP + (R)-3-Hydroxybutanoyl-[acyl-carrier protein] <-> H+ + NADPH + Acetoacetyl-ACP in the cytosol. (3R)-3-Hydroxybutanoyl-[acyl-carrier protein]:NADP+ oxidoreductase (EC 2.3.1.85, 2.3.1.86), encoded by TRUNC_100__k141_30242_2 or TRUNC_100__k141_31794_20 or TRUNC_100__k141_45374_17 or TRUNC_100__k141_45374_28 or TRUNC_100__k141_56029_38.
- H+ + Malonyl-acyl-carrierprotein- + Acetyl-ACP -> CO2 + Acetoacetyl-ACP + ACP in the cytosol. Acyl-[acyl-carrier-protein]:malonyl-[acyl-carrier-protein] C-acyltransferase (decarboxylating) (EC 2.3.1.179, 2.3.1.41), encoded by TRUNC_100__k141_30242_2 or TRUNC_100__k141_31794_20 or TRUNC_100__k141_45374_15 or TRUNC_100__k141_45374_20 or TRUNC_100__k141_45374_28 or TRUNC_100__k141_50134_136 or TRUNC_100__k141_56029_38.
- H+ + NADPH + 4-methyl-3-oxo-hexanoyl-ACP <-> NADP + 4-methyl-3-hydroxy-hexanoyl-ACP in the cytosol. 4-methyl-3-oxo-hexanoyl-ACP:NADP+ oxidoreductase (EC 1.1.1.100), encoded by TRUNC_100__k141_45374_17.
- H+ + NADPH + 6-methyl-3-oxo-octanoyl-ACP <-> NADP + 6-methyl-3-hydroxy-octanoyl-ACP in the cytosol. 6-methyl-3-oxo-octanoyl-ACP:NADP+ oxidoreductase (EC 1.1.1.100), encoded by TRUNC_100__k141_45374_17.
- H+ + NADPH + 8-methyl-3-oxo-decanoyl-ACP <-> NADP + 8-methyl-3-hydroxy-decanoyl-ACP in the cytosol. 8-methyl-3-oxo-decanoyl-ACP:NADP+ oxidoreductase (EC 1.1.1.100), encoded by TRUNC_100__k141_45374_17.
- H+ + NADPH + 10-methyl-3-oxo-dodecanoyl-ACP <-> NADP + 10-methyl-3-hydroxy-dodecanoyl-ACP in the cytosol. 10-methyl-3-oxo-dodecanoyl-ACP:NADP+ oxidoreductase (EC 1.1.1.100), encoded by TRUNC_100__k141_45374_17.
- H+ + NADPH + 12-methyl-3-oxo-tetra-decanoyl-ACP <-> NADP + 12-methyl-3-hydroxy-tetra-decanoyl-ACP in the cytosol. 12-methyl-3-oxo-tetra-decanoyl-ACP:NADP+ oxidoreductase (EC 1.1.1.100), encoded by TRUNC_100__k141_45374_17.
- H+ + NADPH + 14-methyl-3-oxo-hexa-decanoyl-ACP <-> NADP + 14-methyl-3-hydroxy-hexa-decanoyl-ACP in the cytosol. 14-methyl-3-oxo-hexa-decanoyl-ACP:NADP+ oxidoreductase (EC 1.1.1.100), encoded by TRUNC_100__k141_45374_17.
- H+ + NADPH + 5-methyl-3-oxo-hexanoyl-ACP <-> NADP + 5-methyl-3-hydroxy-hexanoyl-ACP in the cytosol. 5-methyl-3-oxo-hexanoyl-ACP:NADP+ oxidoreductase (EC 1.1.1.100), encoded by TRUNC_100__k141_45374_17.
- H+ + NADPH + 7-methyl-3-oxo-octanoyl-ACP <-> NADP + 7-methyl-3-hydroxy-octanoyl-ACP in the cytosol. 7-methyl-3-oxo-octanoyl-ACP:NADP+ oxidoreductase (EC 1.1.1.100), encoded by TRUNC_100__k141_45374_17.
- H+ + NADPH + 9-methyl-3-oxo-decanoyl-ACP <-> NADP + 9-methyl-3-hydroxy-decanoyl-ACP in the cytosol. 9-methyl-3-oxo-decanoyl-ACP:NADP+ oxidoreductase (EC 1.1.1.100), encoded by TRUNC_100__k141_45374_17.
- H+ + NADPH + 11-methyl-3-oxo-dodecanoyl-ACP <-> NADP + 11-methyl-3-hydroxy-dodecanoyl-ACP in the cytosol. 11-methyl-3-oxo-dodecanoyl-ACP:NADP+ oxidoreductase (EC 1.1.1.100), encoded by TRUNC_100__k141_45374_17.
- H+ + NADPH + 13-methyl-3-oxo-tetra-decanoyl-ACP <-> NADP + 13-methyl-3-hydroxy-tetra-decanoyl-ACP in the cytosol. 13-methyl-3-oxo-tetra-decanoyl-ACP:NADP+ oxidoreductase (EC 1.1.1.100), encoded by TRUNC_100__k141_45374_17.
- H+ + NADPH + 15-methyl-3-oxo-hexa-decanoyl-ACP <-> NADP + 15-methyl-3-hydroxy-hexa-decanoyl-ACP in the cytosol. 15-methyl-3-oxo-hexa-decanoyl-ACP:NADP+ oxidoreductase (EC 1.1.1.100), encoded by TRUNC_100__k141_45374_17.
- H+ + NADPH + 4-methyl-3-oxo-pentanoyl-ACP <-> NADP + 4-methyl-3-hydroxy-pentanoyl-ACP in the cytosol. 4-methyl-3-oxo-pentanoyl-ACP:NADP+ oxidoreductase (EC 1.1.1.100), encoded by TRUNC_100__k141_45374_17.
- H+ + NADPH + 6-methyl-3-oxo-heptanoyl-ACP <-> NADP + 6-methyl-3-hydroxy-heptanoyl-ACP in the cytosol. 6-methyl-3-oxo-heptanoyl-ACP:NADP+ oxidoreductase (EC 1.1.1.100), encoded by TRUNC_100__k141_45374_17.
- H+ + NADPH + 8-methyl-3-oxo-nonanoyl-ACP <-> NADP + 8-methyl-3-hydroxy-nonanoyl-ACP in the cytosol. 8-methyl-3-oxo-nonanoyl-ACP:NADP+ oxidoreductase (EC 1.1.1.100), encoded by TRUNC_100__k141_45374_17.
- H+ + NADPH + 10-methyl-3-oxo-undecanoyl-ACP <-> NADP + 10-methyl-3-hydroxy-undecanoyl-ACP in the cytosol. 10-methyl-3-oxo-undecanoyl-ACP:NADP+ oxidoreductase (EC 1.1.1.100), encoded by TRUNC_100__k141_45374_17.
- H+ + NADPH + 12-methyl-3-oxo-tridecanoyl-ACP <-> NADP + 12-methyl-3-hydroxy-tridecanoyl-ACP in the cytosol. 12-methyl-3-oxo-tridecanoyl-ACP:NADP+ oxidoreductase (EC 1.1.1.100), encoded by TRUNC_100__k141_45374_17.
- H+ + NADPH + 14-methyl-3-oxo-pentadecanoyl-ACP <-> NADP + 14-methyl-3-hydroxy-pentadecanoyl-ACP in the cytosol. 14-methyl-3-oxo-pentadecanoyl-ACP:NADP+ oxidoreductase (EC 1.1.1.100), encoded by TRUNC_100__k141_45374_17.
- H+ + NADPH + 3-Oxooctodecanoyl-ACP <-> NADP + 3-Hydroxyoctodecanoyl-ACP in the cytosol. 3-Hydroxyoctodecanoyl-ACP:NADP+ oxidoreductase (EC 1.1.1.100), encoded by TRUNC_100__k141_45374_17.
- H+ + NADH + trans-2,3-Dehydroacyl-[acyl-carrier protein] -> NAD + Acyl-[acyl-carrier protein] in the cytosol. acyl-[acyl-carrier-protein]:NAD+ oxidoreductase (EC 1.3.1.9), encoded by TRUNC_100__k141_42102_23.
- R-3-hydroxypalmitoyl-acyl-carrierprotein- <-> H2O + 2-Hexadecenoyl-[acyl-carrier protein] in the cytosol. (3R)-3-Hydroxypalmitoyl-[acyl-carrier protein] hydro-lyase (EC 4.2.1.59), encoded by TRUNC_100__k141_38121_33.
- H+ + NADH + (2E)-Octadecenoyl-[acp] -> NAD + Stearoyl-[acyl-carrier protein] in the cytosol. rxn07579 (EC 1.3.1.9), encoded by TRUNC_100__k141_42102_23.
- H2O + Stearoyl-[acyl-carrier protein] -> H+ + ACP + ocdca in the cytosol. rxn11700 (EC 3.1.2.14), no gene assigned.
- ATP + CoA + ocdca -> H+ + AMP + PPi + strcoa in the cytosol. acyl-coenzyme A ligase (EC 6.2.1.2, 6.2.1.3), encoded by TRUNC_100__k141_30242_2 or TRUNC_100__k141_31794_20.
- H+ + Malonyl-acyl-carrierprotein- + cis-dec-3-enoyl-[acyl-carrier protein] -> CO2 + ACP + 3-oxo-cis-dodec-5-enoyl-[acyl-carrier protein] in the cytosol. 3-oxoacyl-[acyl-carrier-protein] synthase (n-C12:1) (EC 2.3.1.179, 2.3.1.41), encoded by TRUNC_100__k141_45374_20 or TRUNC_100__k141_50134_136.
- H+ + NADPH + 3-oxo-cis-dodec-5-enoyl-[acyl-carrier protein] <-> NADP + (R)-3-hydroxy-cis-dodec-5-enoyl-[acyl-carrier protein] in the cytosol. 3-oxoacyl-[acyl-carrier-protein] reductase (n-C12:1) (EC 1.1.1.100), encoded by TRUNC_100__k141_45374_17.
- (R)-3-hydroxy-cis-dodec-5-enoyl-[acyl-carrier protein] -> H2O + trans-3-cis-5-dodecenoyl-[acyl-carrier protein] in the cytosol. 3-hydroxyacyl-[acyl-carrier-protein] dehydratase (n-C12:1) (EC 4.2.1.59), encoded by TRUNC_100__k141_38121_33.
- H+ + NADH + trans-3-cis-5-dodecenoyl-[acyl-carrier protein] <-> NAD + cis-dodec-5-enoyl-[acyl-carrier protein] in the cytosol. enoyl-[acyl-carrier-protein] reductase (NADH) (n-C12:1) (EC 1.3.1.9), encoded by TRUNC_100__k141_42102_23.
- H+ + Malonyl-acyl-carrierprotein- + cis-dodec-5-enoyl-[acyl-carrier protein] -> CO2 + ACP + 3-oxo-cis-myristol-7-eoyl-[acyl-carrier protein] in the cytosol. 3-oxoacyl-[acyl-carrier-protein] synthase (n-C14:1) (EC 2.3.1.179, 2.3.1.41), encoded by TRUNC_100__k141_45374_20 or TRUNC_100__k141_50134_136.
- H+ + NADPH + 3-oxo-cis-myristol-7-eoyl-[acyl-carrier protein] <-> NADP + (R)-3-hydroxy-cis-myristol-7-eoyl-[acyl-carrier protein] in the cytosol. 3-oxoacyl-[acyl-carrier-protein] reductase (n-C14:1) (EC 1.1.1.100), encoded by TRUNC_100__k141_45374_17.
- (R)-3-hydroxy-cis-myristol-7-eoyl-[acyl-carrier protein] -> H2O + trans-3-cis-7-myristoleoyl-[acyl-carrier protein] in the cytosol. 3-hydroxyacyl-[acyl-carrier-protein] dehydratase (n-C14:1) (EC 4.2.1.59), encoded by TRUNC_100__k141_38121_33.
- H+ + NADH + trans-3-cis-7-myristoleoyl-[acyl-carrier protein] <-> NAD + Tetradecenoyl-ACP in the cytosol. enoyl-[acyl-carrier-protein] reductase (NADH) (n-C14:1) (EC 1.3.1.9), encoded by TRUNC_100__k141_42102_23.
- H+ + Malonyl-acyl-carrierprotein- + Tetradecenoyl-ACP -> CO2 + ACP + 3-oxo-cis-palm-9-eoyl-[acyl-carrier protein] in the cytosol. 3-oxoacyl-[acyl-carrier-protein] synthase (n-C16:1) (EC 2.3.1.179, 2.3.1.41), encoded by TRUNC_100__k141_45374_20 or TRUNC_100__k141_50134_136.
- H+ + NADPH + 3-oxo-cis-palm-9-eoyl-[acyl-carrier protein] <-> NADP + (R)-3-hydroxy-cis-palm-9-eoyl-[acyl-carrier protein] in the cytosol. 3-oxoacyl-[acyl-carrier-protein] reductase (n-C16:1) (EC 1.1.1.100), encoded by TRUNC_100__k141_45374_17.
- (R)-3-hydroxy-cis-palm-9-eoyl-[acyl-carrier protein] -> H2O + trans-3-cis-9-palmitoleoyl-[acyl-carrier protein] in the cytosol. 3-hydroxyacyl-[acyl-carrier-protein] dehydratase (n-C16:1) (EC 4.2.1.59), encoded by TRUNC_100__k141_38121_33.
- H+ + NADH + trans-3-cis-9-palmitoleoyl-[acyl-carrier protein] <-> NAD + Hexadecenoyl-ACP in the cytosol. enoyl-[acyl-carrier-protein] reductase (NADH) (n-C16:1) (EC 1.3.1.9), encoded by TRUNC_100__k141_42102_23.
- H+ + Malonyl-acyl-carrierprotein- + Hexadecenoyl-ACP -> CO2 + ACP + 3-oxo-cis-vacc-11-enoyl-[acyl-carrier protein] in the cytosol. 3-oxoacyl-[acyl-carrier-protein] synthase (n-C18:1) (EC 2.3.1.179, 2.3.1.41), encoded by TRUNC_100__k141_45374_20 or TRUNC_100__k141_50134_136.
- H+ + NADPH + 3-oxo-cis-vacc-11-enoyl-[acyl-carrier protein] <-> NADP + (R)-3-hydroxy-cis-vacc-11-enoyl-[acyl-carrier protein] in the cytosol. 3-oxoacyl-[acyl-carrier-protein] reductase (n-C18:1) (EC 1.1.1.100), encoded by TRUNC_100__k141_45374_17.
- (R)-3-hydroxy-cis-vacc-11-enoyl-[acyl-carrier protein] -> H2O + trans-3-cis-11-vacceoyl-[acyl-carrier protein] in the cytosol. 3-hydroxyacyl-[acyl-carrier-protein] dehydratase (n-C18:1) (EC 4.2.1.59), encoded by TRUNC_100__k141_38121_33.
- H+ + NADH + trans-3-cis-11-vacceoyl-[acyl-carrier protein] <-> NAD + Octadecenoyl-ACP in the cytosol. enoyl-[acyl-carrier-protein] reductase (NADH) (n-C18:1) (EC 1.3.1.9), encoded by TRUNC_100__k141_42102_23.
- ATP [cytosol] + CoA [cytosol] + H+ [extracellular space] + Decanoate [extracellular space] -> 2 H+ [cytosol] + AMP [cytosol] + PPi [cytosol] + Decanoyl-CoA [cytosol]. fatty-acid-CoA ligase (decanoate transport via vectoral Co-A coupling) (EC 6.2.1.2, 6.2.1.3), encoded by TRUNC_100__k141_30242_2 or TRUNC_100__k141_31794_20.
- ATP [cytosol] + CoA [cytosol] + H+ [extracellular space] + ddca [extracellular space] -> 2 H+ [cytosol] + AMP [cytosol] + PPi [cytosol] + Lauroyl-CoA [cytosol]. fatty-acid-CoA ligase (dodecanoate transport via vectoral Co-A coupling) (EC 6.2.1.2, 6.2.1.3), encoded by TRUNC_100__k141_30242_2 or TRUNC_100__k141_31794_20.
- ATP [cytosol] + CoA [cytosol] + H+ [extracellular space] + Myristic acid [extracellular space] -> 2 H+ [cytosol] + AMP [cytosol] + PPi [cytosol] + Myristoyl-CoA [cytosol]. fatty-acid-CoA ligase (tetradecanoate transport via vectoral Co-A coupling) (EC 6.2.1.2, 6.2.1.3), encoded by TRUNC_100__k141_30242_2 or TRUNC_100__k141_31794_20.
- ATP [cytosol] + CoA [cytosol] + H+ [extracellular space] + tetradecenoate [extracellular space] -> H+ [cytosol] + AMP [cytosol] + PPi [cytosol] + Tetradecenoyl-CoA [cytosol]. fatty-acid-CoA ligase (tetradecenoate transport via vectoral Co-A coupling) (EC 6.2.1.2, 6.2.1.3), encoded by TRUNC_100__k141_30242_2 or TRUNC_100__k141_31794_20.
- ATP [cytosol] + CoA [cytosol] + H+ [extracellular space] + Palmitate [extracellular space] -> 2 H+ [cytosol] + AMP [cytosol] + PPi [cytosol] + Palmitoyl-CoA [cytosol]. fatty-acid-CoA ligase (hexadecanoate transport via vectoral Co-A coupling) (EC 6.2.1.2, 6.2.1.3), encoded by TRUNC_100__k141_30242_2 or TRUNC_100__k141_31794_20.
- ATP [cytosol] + CoA [cytosol] + H+ [extracellular space] + hexadecenoate [extracellular space] -> H+ [cytosol] + AMP [cytosol] + PPi [cytosol] + Hexadecenoyl-CoA [cytosol]. fatty-acid-CoA ligase (hexadecenoate transport via vectoral Co-A coupling) (EC 6.2.1.2, 6.2.1.3), encoded by TRUNC_100__k141_30242_2 or TRUNC_100__k141_31794_20.
- ATP [cytosol] + CoA [cytosol] + H+ [extracellular space] + ocdca [extracellular space] -> 2 H+ [cytosol] + AMP [cytosol] + PPi [cytosol] + strcoa [cytosol]. fatty-acid-CoA ligase (octadecanoate transport via vectoral Co-A coupling) (EC 6.2.1.2, 6.2.1.3), encoded by TRUNC_100__k141_30242_2 or TRUNC_100__k141_31794_20.
- ATP [cytosol] + CoA [cytosol] + H+ [extracellular space] + octadecenoate [extracellular space] -> H+ [cytosol] + AMP [cytosol] + PPi [cytosol] + Octadecenoyl-CoA [cytosol]. fatty-acid-CoA ligase (octadecenoate transport via vectoral Co-A coupling) (EC 6.2.1.2, 6.2.1.3), encoded by TRUNC_100__k141_30242_2 or TRUNC_100__k141_31794_20.
- ATP [cytosol] + CoA [cytosol] + H+ [extracellular space] + Hexanoate [extracellular space] -> 2 H+ [cytosol] + AMP [cytosol] + PPi [cytosol] + Hexanoyl-CoA [cytosol]. fatty-acid-CoA ligase (hexanoate transport via vectoral Co-A coupling) (EC 6.2.1.2, 6.2.1.3), encoded by TRUNC_100__k141_30242_2 or TRUNC_100__k141_31794_20.
- ATP [cytosol] + CoA [cytosol] + H+ [extracellular space] + octanoate [extracellular space] -> 2 H+ [cytosol] + AMP [cytosol] + PPi [cytosol] + Octanoyl-CoA [cytosol]. fatty-acid-CoA ligase (octanoate transport via vectoral Co-A coupling) (EC 6.2.1.2, 6.2.1.3), encoded by TRUNC_100__k141_30242_2 or TRUNC_100__k141_31794_20.
- ATP + CoA + octadecynoate -> AMP + PPi + Octadecynoyl-CoA in the cytosol. fatty-acid--CoA ligase (octadecynoate) (EC 6.2.1.2, 6.2.1.3), encoded by TRUNC_100__k141_30242_2 or TRUNC_100__k141_31794_20.
- H2O + Octadecanoyl-ACP -> H+ + ACP + ocdca in the cytosol. fatty-acyl-ACP hydrolase (EC 3.1.2.14), no gene assigned.
- ATP + CoA + Fatty acid (Iso-C16:1) <-> H+ + AMP + PPi + Iso-C16:1 CoA in the cytosol. fatty-acid--CoA ligase (Iso-C16:1) (EC 6.2.1.2, 6.2.1.3), encoded by TRUNC_100__k141_30242_2 or TRUNC_100__k141_31794_20.
- ATP + CoA + Fatty acid (Anteiso-C17:1) <-> H+ + AMP + PPi + Anteiso-C17:1 CoA in the cytosol. fatty-acid--CoA ligase (anteiso-C17:1) (EC 6.2.1.2, 6.2.1.3), encoded by TRUNC_100__k141_30242_2 or TRUNC_100__k141_31794_20.
- ATP + CoA + Fatty acid (Iso-C17:1) <-> H+ + AMP + PPi + Iso-C17:1 CoA in the cytosol. fatty-acid--CoA ligase (Iso-C17:1) (EC 6.2.1.2, 6.2.1.3), encoded by TRUNC_100__k141_30242_2 or TRUNC_100__k141_31794_20.
- ATP + CoA + fa1 -> AMP + PPi + Iso-C14:0 CoA in the cytosol. fatty-acid--CoA ligase (Iso-C14:0) (EC 6.2.1.2, 6.2.1.3), encoded by TRUNC_100__k141_30242_2 or TRUNC_100__k141_31794_20.
- ATP + CoA + fa4 -> AMP + PPi + Anteiso-C15:0 CoA in the cytosol. fatty-acid--CoA ligase (anteiso-C15:0) (EC 6.2.1.2, 6.2.1.3), encoded by TRUNC_100__k141_30242_2 or TRUNC_100__k141_31794_20.
- ATP + CoA + fa3 -> AMP + PPi + Iso-C15:0 CoA in the cytosol. fatty-acid--CoA ligase (Iso-C15:0) (EC 6.2.1.2, 6.2.1.3), encoded by TRUNC_100__k141_30242_2 or TRUNC_100__k141_31794_20.
- ATP + CoA + fa6 -> AMP + PPi + Iso-C16:0 CoA in the cytosol. fatty-acid--CoA ligase (Iso-C16:0) (EC 6.2.1.2, 6.2.1.3), encoded by TRUNC_100__k141_30242_2 or TRUNC_100__k141_31794_20.
- ATP + CoA + fa11 -> AMP + PPi + Iso-C17:0 CoA in the cytosol. fatty-acid--CoA ligase (Iso-C17:0) (EC 6.2.1.2, 6.2.1.3), encoded by TRUNC_100__k141_30242_2 or TRUNC_100__k141_31794_20.
- ATP + CoA + Oleate -> H+ + AMP + PPi + cis-octadec-9-enoyl-coa in the cytosol. acyl coa transferase (c18:1(c9)) (EC 6.2.1.2, 6.2.1.3), encoded by TRUNC_100__k141_30242_2 or TRUNC_100__k141_31794_20.
- 12 H+ + 8 NADPH + 4 Malonyl-acyl-carrierprotein- + Iso-C6:0 ACP -> 4 CO2 + 4 H2O + 8 NADP + 4 ACP + Iso-C14:0 ACP in the cytosol. b-ketoacyl synthetase (Iso-C14:0) (EC 2.3.1.179, 2.3.1.41), encoded by TRUNC_100__k141_45374_20 or TRUNC_100__k141_50134_136.
- 12 H+ + 8 NADPH + 4 Malonyl-acyl-carrierprotein- + Iso-C7:0 ACP -> 4 CO2 + 4 H2O + 8 NADP + 4 ACP + iso-C15:0 ACP in the cytosol. b-ketoacyl synthetase (Iso-C15:0) (EC 2.3.1.179, 2.3.1.41), encoded by TRUNC_100__k141_45374_20 or TRUNC_100__k141_50134_136.
- 15 H+ + 10 NADPH + 5 Malonyl-acyl-carrierprotein- + Fatty Acid (n-C5:0 ACP) -> 5 CO2 + 5 H2O + 10 NADP + 5 ACP + pentadecanoyl-ACP (n-C15:0ACP) in the cytosol. b-ketoacyl synthetase (C15:0) (EC 2.3.1.179, 2.3.1.41), encoded by TRUNC_100__k141_45374_20 or TRUNC_100__k141_50134_136.
- 15 H+ + 10 NADPH + 5 Malonyl-acyl-carrierprotein- + Iso-C6:0 ACP -> 5 CO2 + 5 H2O + 10 NADP + 5 ACP + Iso-C16:0 ACP in the cytosol. b-ketoacyl synthetase (Iso-C16:0) (EC 2.3.1.179, 2.3.1.41), encoded by TRUNC_100__k141_45374_20 or TRUNC_100__k141_50134_136.
- 18 H+ + 12 NADPH + 6 Malonyl-acyl-carrierprotein- + Fatty Acid (n-C5:0 ACP) -> 6 CO2 + 6 H2O + 12 NADP + 6 ACP + heptadecanoyl-ACP (n-C17:0ACP) in the cytosol. b-ketoacyl synthetase (C17:0) (EC 2.3.1.179, 2.3.1.41), encoded by TRUNC_100__k141_45374_20 or TRUNC_100__k141_50134_136.

Genes: TRUNC_100__k141_30242_2, TRUNC_100__k141_31794_20, TRUNC_100__k141_42102_23, TRUNC_100__k141_45374_28, TRUNC_100__k141_56029_38, TRUNC_100__k141_38121_33, TRUNC_100__k141_45374_17, TRUNC_100__k141_45374_15, TRUNC_100__k141_45374_20, TRUNC_100__k141_50134_136, TRUNC_100__k141_29181_58, TRUNC_100__k141_42448_40